One subsystem of Y_pseudotuberculosis (behzadk/ParaGEM), a genome-scale metabolic model of an organism or community that the file does not name: 12 reactions and 15 genes.
The model file names no subsystems; reactions are grouped by the subsystem or pathway that their identifiers have in BiGG, VMH, KEGG or MetaCyc, so a group may be only a fragment of its pathway.

reaction | equation | compartment | EC | gene rule | PMID
Homoserine O-succinyltransferase | L-Homoserine + Succinyl-CoA -> CoA + O-Succinyl-L-homoserine | cytosol | 2.3.1.46 | AJJ60648_1 | -
O-succinylhomoserine lyase (L-cysteine) | L-Cysteine + O-Succinyl-L-homoserine -> L-Cystathionine + H+ + Succinate | cytosol | 2.5.1.48 | AJJ58555_1 | -
Cystathionine b-lyase | L-Cystathionine + H2O -> L-Homocysteine + Ammonium + Pyruvate | cytosol | 4.4.1.8 | AJJ57912_1 or AJJ58885_1 or AJJ59339_1 or AJJ60036_1 | -
Methionine synthase | 5-Methyltetrahydrofolate + L-Homocysteine -> H+ + L-Methionine + 5,6,7,8-Tetrahydrofolate | cytosol | 2.1.1.13 | AJJ58855_1 or AJJ60644_1 | -
Methionine adenosyltransferase | ATP + H2O + L-Methionine -> S-Adenosyl-L-methionine + Phosphate + Diphosphate | cytosol | 2.5.1.6 | AJJ57550_1 | -
Cytosine 5 methyltransferase | S-Adenosyl-L-methionine + Cytosine <-> S-Adenosyl-L-homocysteine + H+ + 5-Methylcytosine | cytosol | 2.1.1.37 | - | -
S-adenosylhomocysteine nucleosidase | S-Adenosyl-L-homocysteine + H2O -> Adenine + S-Ribosyl-L-homocysteine | cytosol | 3.2.2.9 | AJJ61238_1 | -
S-ribosylhomocysteine cleavage enzyme | S-Ribosyl-L-homocysteine -> 4,5-dihydroxy-2,3-pentanedione + L-Homocysteine | cytosol | 4.4.1.21 | AJJ59048_1 | -
4,5-dihydroxy-2,3-pentanedione cyclization (spontaneous) | 4,5-dihydroxy-2,3-pentanedione -> H2O + 4-hydroxy-5-methyl-3(2H)-furanone | cytosol | - | none (spontaneous) | -
Methionine oxidation (spontaneous) | Hydrogen peroxide + L-Methionine -> H2O + L-Methionine Sulfoxide | cytosol | - | none (spontaneous) | -
L-methionine-S-oxide reductase | L-Methionine Sulfoxide + Reduced thioredoxin -> H2O + L-Methionine + Oxidized thioredoxin | cytosol | 1.8.4.14 | (AJJ57590_1 and AJJ57855_1) or (AJJ57590_1 and AJJ60175_1) | -
L-methionine-R-sulfoxide reductase | L-methionine-R-sulfoxide + Reduced thioredoxin -> H2O + L-Methionine + Oxidized thioredoxin | cytosol | 1.8.4.14 | (AJJ57855_1 and AJJ59712_1) or (AJJ59712_1 and AJJ60175_1) | -

Genes: AJJ61238_1, AJJ57912_1, AJJ58885_1, AJJ59339_1, AJJ60036_1, AJJ60648_1, AJJ57550_1, AJJ58855_1, AJJ60644_1, AJJ57590_1, AJJ57855_1, AJJ60175_1, AJJ59712_1, AJJ59048_1, AJJ58555_1

Subsystem: Methionine Metabolism